A KEGG organism pathway
Organism: Actinomyces sp. oral taxon 897 (Prokaryotes > Bacteria > Actinomycetota > Actinomyces)
The steps and any description are KEGG's general ones. This genome's genes are matched to them by orthology.

Interactions and regulation (reference wiring, genes placed by orthology)
* Key: -> activation, -| inhibition, => induced expression, =| repressed expression, --- binding, -+- dissociation, ..> indirect effect, -/- lost interaction, ... state change.
* Orthophosphate is linked to C3V41_08310 [senX3] (relation type not given)
* C3V41_08310 [senX3] -> C3V41_08305 [regX3] (phosphorylation)
* C3V41_08305 [regX3] => C3V41_08310 [senX3]
* L-Fucose is linked to C3V41_09590 [fusK] (relation type not given)
* C3V41_12385 [desK]/C3V41_06360 [desK] -> C3V41_12380 [desR]/C3V41_06365 [desR] (phosphorylation)
* CO is linked to C3V41_04600 [devS] (relation type not given)
* C3V41_04600 [devS] -> C3V41_04605 [devR] (phosphorylation)
* Nitric oxide is linked to C3V41_04600 [devS] (relation type not given)
* C3V41_05375 [mtrA] => C3V41_09380 [dnaA]
* C3V41_11975 [vanSAc] -> C3V41_11980 [vanRAc] (phosphorylation)

Genes
* C3V41_08310: two-component sensor histidine kinase [K07768; EC 2.7.13.3]
* C3V41_08305: DNA-binding response regulator [K07776]
* C3V41_07165: peptidase S1 and S6 [K08372; EC 3.4.21.-]
* C3V41_05375: DNA-binding response regulator [K07670]
* C3V41_09380: chromosomal replication initiator protein DnaA [K02313]
* C3V41_11975: two-component sensor histidine kinase [K18351; EC 2.7.13.3]
* C3V41_11980: DNA-binding response regulator [K18352]
* C3V41_06260: NAD-dependent malic enzyme [K00027; EC 1.1.1.38]
* C3V41_08015: NAD-dependent malic enzyme [K00027; EC 1.1.1.38]
* C3V41_05170: nitrate reductase subunit alpha [K00370; EC 1.7.5.1, 1.7.99.-]
* narH (C3V41_05175): nitrate reductase subunit beta [K00371; EC 1.7.5.1, 1.7.99.-]
* narI (C3V41_05185): respiratory nitrate reductase subunit gamma [K00374; EC 1.7.5.1, 1.7.99.-]
* narJ (C3V41_05180): nitrate reductase molybdenum cofactor assembly chaperone [K00373]
* C3V41_09590: histidine kinase [K20263; EC 2.7.13.3]
* C3V41_12385: two-component sensor histidine kinase [K07778; EC 2.7.13.3]
* C3V41_06360: hypothetical protein [K07778; EC 2.7.13.3]
* C3V41_12380: DNA-binding response regulator [K07693]
* C3V41_06365: DNA-binding response regulator [K07693]
* C3V41_04600: histidine kinase [K07682; EC 2.7.13.3]
* C3V41_04605: DNA-binding response regulator [K07695]
* C3V41_00315: pilus assembly protein CpaF [K02283; EC 7.4.2.8]
* C3V41_07720: helicase [K02283; EC 7.4.2.8]
* C3V41_01330: type II secretion system protein E [K02283; EC 7.4.2.8]
* C3V41_00320: type II secretion system protein F [K12510]
* C3V41_07715: hypothetical protein [K12510]
* C3V41_01335: type II secretion system protein [K12510]
* C3V41_00325: type II secretion protein F [K12511]
* glnA (C3V41_04055): type I glutamate--ammonia ligase [K01915; EC 6.3.1.2]
* glnA (C3V41_04085): type I glutamate--ammonia ligase [K01915; EC 6.3.1.2]
* C3V41_07830: Crp/Fnr family transcriptional regulator [K10914]
* C3V41_04560: cytochrome ubiquinol oxidase subunit I [K00425; EC 7.1.1.7]
* cydB (C3V41_04565): cytochrome d ubiquinol oxidase subunit II [K00426; EC 7.1.1.7]
* C3V41_09830: protein-tyrosine-phosphatase [K25307; EC 3.1.3.48]

This pathway is Two-component system - Actinomyces sp. oral taxon 897.
KEGG pathway acto02020
Class: Environmental Information Processing > Signal transduction
